A KEGG organism pathway
Organism: Candidatus Liberibacter asiaticus gxpsy (Prokaryotes > Bacteria > Alphaproteobacteria > Liberibacter)
The steps and any description are KEGG's general ones. This genome's genes are matched to them by orthology.

Reactions:
  Acetoacetyl-CoA + Acetyl-CoA => (S)-3-Hydroxy-3-methylglutaryl-CoA. (S)-3-Hydroxy-3-methylglutaryl-CoA + CoA <=> Acetyl-CoA + H2O + Acetoacetyl-CoA (R01978, EC 2.3.3.10). Catalysed by hydroxymethylglutaryl-CoA synthase: WSI_04440.
  Succinate <=> Fumarate. Quinone + Succinate <=> Hydroquinone + Fumarate (R02164, EC 1.3.5.1). Catalysed by succinate dehydrogenase flavoprotein subunit: WSI_04555; succinate dehydrogenase iron-sulfur subunit: WSI_04560; succinate dehydrogenase cytochrome b subunit: WSI_04545; succinate dehydrogenase membrane anchor subunit: WSI_04550.

This pathway is Butanoate metabolism - Candidatus Liberibacter asiaticus gxpsy.
KEGG pathway laa00650
Class: Metabolism > Carbohydrate metabolism
